Path2Models BMID000000142306: Geraniol degradation
Organism: Sinorhizobium meliloti (strain SM11)
3 reactions and 4 genes.
The model assigns no subsystems; reactions are grouped by the KEGG pathway of their KEGG reaction, so a group may be only a fragment of its pathway. Arrows are two-way because the pipeline did not curate directions.

1. 3-hydroxy-5-methylhex-4-enoyl-CoA:NAD+ oxidoreductase, EC 1.1.1.35
   H(+) + NADH(2-) + 5-methyl-3-oxo-4-hexenoyl-CoA <=> 3-hydroxy-5-methylhex-4-enoyl-CoA + NAD(+)  (intracellular)
   Genes: SM11_chr0159
   KEGG R08094

2. 3-hydroxy-5-methylhex-4-enoyl-CoA hydro-lyase, EC 4.2.1.-, 4.2.1.17
   H2O + (2E)-5-methylhexa-2,4-dienoyl-CoA <=> 3-hydroxy-5-methylhex-4-enoyl-CoA  (intracellular)
   Genes: SM11_chr0159 or SM11_chr3846 or SM11_pD0173
   KEGG R08093

3. 3-hydroxy-3-(4-methylpent-3-en-1-yl)glutaryl-CoA acetate-lyase (7-methyl-3-oxooct-6-enoyl-CoA-forming), EC 4.1.3.26, 4.1.3.4
   4 H(+) + acetate + 7-methyl-3-oxooct-6-enoyl-CoA OK <=> 4 H(+) + 3-hydroxy-3-(4-methylpent-3-en-1-yl)glutaryl-CoA(5-)  (intracellular)
   Genes: SM11_pD0888
   KEGG R08090

Genes: SM11_chr0159, SM11_chr3846, SM11_pD0173, SM11_pD0888